One subsystem of AGORA2 Salmonella enterica subsp enterica serovar Agona str 57 A 08, a genome-scale metabolic model of Salmonella enterica subsp enterica serovar Agona str 57 A 08, version 2.01: 8 reactions and 10 genes.

1. Ferrochelatase, Cytosol
   Fe2+ + Protoporphyrin -> 2 H+ + Protoheme  (cytosol)
   Genes: SA57_RS11950
   MetaNetX MNXR70157

2. Heme O synthase, EC 2.5.1.-
   Farnesyl diphosphate + H2O + Protoheme -> Heme O + Diphosphate  (cytosol)
   Genes: SA57_RS12195
   MetaNetX MNXR83103

3. glutamate-1-semialdehyde aminotransferase, EC 5.4.3.8
   L-Glutamate 1-semialdehyde <-> 5-Amino-4-oxopentanoate  (cytosol)
   Genes: SA57_RS14150
   MetaNetX MNXR2422

4. Porphobilinogen Synthase, EC 4.2.1.24
   2 5-Amino-4-oxopentanoate -> 2 H2O + H+ + Porphobilinogen  (cytosol)
   Genes: SA57_RS10300
   Rhea 24067; KEGG R00036; MetaNetX MNXR103095

5. Hydroxymethylbilane Synthase, EC 2.5.1.61, 4.3.1.8
   H2O + 4 Porphobilinogen -> Hydroxymethylbilane + 4 Ammonium  (cytosol)
   Genes: SA57_RS10230
   Rhea 13188; KEGG R00084; MetaNetX MNXR100658

6. Uroporphyrinogen-Iii Synthase, EC 4.2.1.75
   Hydroxymethylbilane -> H2O + Uroporphyrinogen III  (cytosol)
   Genes: (WP_000025495.1 or SA57_RS10235) or (SA57_RS10310 or WP_000107078.1)
   KEGG R03165; MetaNetX MNXR105139

7. Uroporphyrinogen Decarboxylase (Uroporphyrinogen Iii), EC 4.1.1.37
   4 H+ + Uroporphyrinogen III -> 4 CO2 + Coproporphyrinogen III  (cytosol)
   KEGG R03197; MetaNetX MNXR105140

8. Coproporphyrinogen Oxidase (O2 Required), EC 1.3.3.3
   Coproporphyrinogen III + 2 H+ + O2 -> 2 CO2 + 2 H2O + Protoporphyrinogen IX  (cytosol)
   Genes: SA57_RS01795
   Rhea 18260; KEGG R03220; MetaNetX MNXR96880

Subsystem: Heme synthesis